Model Exported from COBRA Toolbox (emilpaulitz/PCM): pyruvate decarboxylation
Organism: an organism or community that the file does not name
7 reactions and 5 genes.

1. Pyr dehydrogenase (PyrDH2_h_EXP_1), EC 1.2.4.1
   (R)-N6-lipoyl-L-lysyl-[protein] + 2-(alpha-Hydroxyethyl)thiamine diphosphate + 0.0225383 prot_G00088 -> ThPP, Thiamine pyrophosphate + (R)-N6-(S8-acetyldihydrolipoyl)-L-lysine residue  (chloroplast)
   Genes: ATShahdara_1G10090
   KEGG R03270; MetaNetX MNXR108063

2. DHL acetyltransferase (DHLAcT_h_EXP_1), EC 2.3.1.12
   (R)-N6-(S8-acetyldihydrolipoyl)-L-lysine residue + CoA + 2.03235 prot_G00290 -> [FA0705] CoA 2:0 [Acetyl coenzyme A] + (R)-N6-dihydrolipoyl-L-lysyl-(protein)  (chloroplast)
   Genes: ATShahdara_1G40560
   KEGG R02569; MetaNetX MNXR107584

3. DHL acetyltransferase (reversible) (DHLAcT_h_REV_EXP_1), EC 2.3.1.12
   [FA0705] CoA 2:0 [Acetyl coenzyme A] + (R)-N6-dihydrolipoyl-L-lysyl-(protein) + 2.03235 prot_G00290 -> (R)-N6-(S8-acetyldihydrolipoyl)-L-lysine residue + CoA  (chloroplast)
   Genes: ATShahdara_1G40560
   KEGG R02569; MetaNetX MNXR107584

4. DHL acetyltransferase (DHLAcT_h_EXP_2), EC 2.3.1.12
   (R)-N6-(S8-acetyldihydrolipoyl)-L-lysine residue + CoA + 2.1089 prot_G00925 -> [FA0705] CoA 2:0 [Acetyl coenzyme A] + (R)-N6-dihydrolipoyl-L-lysyl-(protein)  (chloroplast)
   Genes: ATShahdara_3G34950
   KEGG R02569; MetaNetX MNXR107584

5. DHL acetyltransferase (reversible) (DHLAcT_h_REV_EXP_2), EC 2.3.1.12
   [FA0705] CoA 2:0 [Acetyl coenzyme A] + (R)-N6-dihydrolipoyl-L-lysyl-(protein) + 2.1089 prot_G00925 -> (R)-N6-(S8-acetyldihydrolipoyl)-L-lysine residue + CoA  (chloroplast)
   Genes: ATShahdara_3G34950
   KEGG R02569; MetaNetX MNXR107584

6. Pyr dehydrogenase (PyrDH2_h_EXP_2), EC 1.2.4.1
   (R)-N6-lipoyl-L-lysyl-[protein] + 2-(alpha-Hydroxyethyl)thiamine diphosphate + 0.0210997 prot_G00075 -> ThPP, Thiamine pyrophosphate + (R)-N6-(S8-acetyldihydrolipoyl)-L-lysine residue  (chloroplast)
   Genes: ATShahdara_1G36880
   KEGG R03270; MetaNetX MNXR108063

7. Pyr dehydrogenase (PyrDH2_h_EXP_3), EC 1.2.4.1
   (R)-N6-lipoyl-L-lysyl-[protein] + 2-(alpha-Hydroxyethyl)thiamine diphosphate + 0.0209608 prot_G00633 -> ThPP, Thiamine pyrophosphate + (R)-N6-(S8-acetyldihydrolipoyl)-L-lysine residue  (chloroplast)
   Genes: ATShahdara_2G32850
   KEGG R03270; MetaNetX MNXR108063

Genes: ATShahdara_1G40560, ATShahdara_3G34950, ATShahdara_1G10090, ATShahdara_1G36880, ATShahdara_2G32850